One subsystem of Lactobacillus rhamnosus strain Lrh7 (Tjmoutinho/Lactobacillus), a genome-scale metabolic model of Lacticaseibacillus rhamnosus: 3 reactions and 1 gene.
The model file names no subsystems; reactions are grouped by the subsystem or pathway that their identifiers have in BiGG, VMH, KEGG or MetaCyc, so a group may be only a fragment of its pathway.

reaction | equation | compartment | EC | gene rule | PMID
rxn07875 | H2O + NAD + Geranial ⇌ NADH + 2 H+ + Geranic acid | cytosol | 1.2.1.-, 1.2.1.86 | 47715_._152_._peg_._768 | -
rxn07876 | H2O + NAD + (R)-(+)-Citronellal ⇌ NADH + 2 H+ + Citronellate | cytosol | 1.2.1.- | 47715_._152_._peg_._768 | -
rxn07885 | H2O + NAD + (S)-(-)-Citronellal ⇌ NADH + 2 H+ + Citronellate | cytosol | 1.2.1.- | 47715_._152_._peg_._768 | -

Subsystem: Geraniol degradation